One subsystem of 2702.495 (emmamglass/bacterialvaginosis_interactions), a genome-scale metabolic model of Gardnerella vaginalis: 13 reactions and 9 genes.
The model file names no subsystems; reactions are grouped by the subsystem or pathway that their identifiers have in BiGG, VMH, KEGG or MetaCyc, so a group may be only a fragment of its pathway.
Identifiers like gva:HMPREF0424_0647 are KEGG genes, often of other species, which seem to stand in for this genome's matching genes.

reaction | equation | compartment | EC | gene rule | PMID
HPROa | trans-4-Hydroxy-L-proline + NAD <=> 3-Hydroxy-L-1-pyrroline-5-carboxylate + NADH + 2 H+ | cytosol | 1.5.1.2 | gva:HMPREF0424_0647 | -
L-hydroxyproline dehydrogenase (NADP) | NADP + trans-4-Hydroxy-L-proline <=> NADPH + 2 H+ + 3-Hydroxy-L-1-pyrroline-5-carboxylate | cytosol | 1.5.1.2 | gva:HMPREF0424_0647 | -
4-Guanidinobutanamide amidohydrolase | 4-Guanidinobutanamide + H2O => 4-Guanidinobutanoate + NH3 | cytosol | 3.5.1.4 | lagg:B0E33_10030 | -
L-erythro-4-Hydroxyglutamate:2-oxoglutarate aminotransferase | (2S,4R)-2-amino-4-hydroxypentanedioate + 2-Oxoglutarate <=> (2R)-2-hydroxy-4-oxopentanedioate + L-Glutamate | cytosol | 2.6.1.1, 2.6.1.23 | gva:HMPREF0424_1220 | -
ATP-L-glutamate 5-phosphotransferase | ATP + L-Glutamate <=> ADP + L-Glutamyl 5-phosphate | cytosol | 2.7.2.11 | gva:HMPREF0424_1221 | -
Glutamate-5-Semialdehyde Dehydrogenase, Glyoxysome | L-Glutamyl 5-phosphate + NADPH + H+ => L-Glutamate5-semialdehyde + NADP + Phosphate | cytosol | 1.2.1.41 | gva:HMPREF0424_1018 | -
L-Ornithine:2-oxo-acid aminotransferase | 2-Oxoglutarate + Ornithine <=> L-Glutamate + L-Glutamate5-semialdehyde | cytosol | 2.6.1.13 | - | -
rxn05124 | gamma-L-Glutamylputrescine + H2O + O2 => gamma-glutamyl-gamma-butyraldehyde + H2O2 + NH3 | cytosol | 1.4.3.-, 1.4.3.M3 | bac:BamMC406_5161 | -
L-Ornithine Ammonia-Lyase (Cyclizing; L-Proline-Forming) | Ornithine => L-Proline + NH3 | cytosol | 4.3.1.12 | car:cauri_1343 | -
1-pyrroline-5-carboxylate reductase | L-Proline + NADP <=> 1-Pyrroline-5-carboxylate + NADPH + 2 H+ | cytosol | 1.5.1.2 | gva:HMPREF0424_0647 | -
1-pyrroline-5-carboxylate reductase | NAD + L-Proline <=> NADH + 2 H+ + 1-Pyrroline-5-carboxylate | cytosol | 1.5.1.2 | gva:HMPREF0424_0647 | -
Proline Racemase | L-Proline => D-Proline | cytosol | 5.1.1.4 | hdi:HDIA_0807 | -
Acetyl-Coa:Putrescine N-Acetyltransferase | Putrescine + Acetyl-CoA => N-Acetylputrescine + CoA + H+ | cytosol | 2.3.1.57 | wcf:C6P13_05560 | -

Subsystem: Arginine and proline metabolism